adenosine deoxyribonucleotides de novo biosynthesis II in an organism or community that the file does not name
Subsystem of L_lactis_NZ9000 (DriesClose/Validation-PaRMMoSaHN), a genome-scale metabolic model of an organism or community that the file does not name. It holds 21 reactions and 4 genes.

1. ATP:2'-deoxy-5-hydroxymethylcytidine-5'-diphosphate phosphotransferase (rxn00107_c0), EC 2.7.4.6
   ATP + 2'-Deoxy-5-hydroxymethylcytidine-5'-diphosphate ⇌ ADP + 2'-Deoxy-5-hydroxymethylcytidine-5'-triphosphate  (cytosol)
   Genes: KDHFCO_12245

2. ATP:UDP phosphotransferase (rxn00117_c0), EC 2.7.4.6
   ATP + UDP ⇌ ADP + UTP  (cytosol)
   Genes: KDHFCO_12245

3. Anaerobic Uridine desoxribonucleotide-triphosphate reductase (rxn90016_c0), EC 1.1.98.6
   H+ + UTP + Formate → H2O + CO2 + dUTP  (cytosol)
   Genes: KDHFCO_01480

4. ATP:dUDP phosphotransferase (rxn01678_c0), EC 2.7.4.6
   ATP + dUDP ⇌ ADP + dUTP  (cytosol)
   Genes: KDHFCO_12245

5. ATP:GDP phosphotransferase (rxn00237_c0), EC 2.7.4.6
   ATP + GDP ⇌ ADP + GTP  (cytosol)
   Genes: KDHFCO_12245

6. ATP:nucleoside-diphosphate phosphotransferase (rxn00238_c0), EC 2.7.4.6
   ATP + NDP ⇌ ADP + NTP  (cytosol)
   Genes: KDHFCO_12245

7. ATP:CDP phosphotransferase (rxn00409_c0), EC 2.7.4.6
   ATP + CDP ⇌ ADP + CTP  (cytosol)
   Genes: KDHFCO_12245

8. Anaerobic Cytosine desoxribonucleotide-triphosphate reductase (rxn90014_c0), EC 1.1.98.6
   H+ + Formate + CTP → H2O + CO2 + dCTP  (cytosol)
   Genes: KDHFCO_01480

9. ATP:dCDP phosphotransferase (rxn01673_c0), EC 2.7.4.6
   ATP + dCDP ⇌ ADP + dCTP  (cytosol)
   Genes: KDHFCO_12245

10. ATP:IDP phosphotransferase (rxn00515_c0), EC 2.7.4.6
   ATP + IDP ⇌ ADP + ITP  (cytosol)
   Genes: KDHFCO_12245

11. ATP:dTDP phosphotransferase (rxn01512_c0), EC 2.7.4.6
   ATP + dTDP ⇌ ADP + TTP  (cytosol)
   Genes: KDHFCO_12245

12. ATP:dIDP phosphotransferase (rxn02517_c0), EC 2.7.4.6
   ATP + dIDP ⇌ ADP + dITP  (cytosol)
   Genes: KDHFCO_12245

13. Anaerobic Adenosine desoxribonucleotide-triphosphate reductase (rxn90013_c0), EC 1.1.98.6
   H+ + ATP + Formate → H2O + CO2 + dATP  (cytosol)
   Genes: KDHFCO_01480

14. ATP:dADP phosphotransferase (rxn00839_c0), EC 2.7.4.6
   ATP + dADP ⇌ ADP + dATP  (cytosol)
   Genes: KDHFCO_12245

15. Anaerobic Guanine desoxribonucleotide-triphosphate reductase (rxn90015_c0), EC 1.1.98.6
   H+ + Formate + GTP → H2O + CO2 + dGTP  (cytosol)
   Genes: KDHFCO_01480

16. ATP:dGDP phosphotransferase (rxn01353_c0), EC 2.7.4.6
   ATP + dGDP ⇌ ADP + dGTP  (cytosol)
   Genes: KDHFCO_12245

17. 2'-Deoxyadenosine 5'-diphosphate:oxidized-thioredoxin 2'-oxidoreductase (rxn05231_c0), EC 1.17.4.1
   ADP + trdrd → H2O + dADP + trdox  (cytosol)
   Genes: KDHFCO_08005 and KDHFCO_08010

18. 2'-Deoxyribonucleoside diphosphate:oxidized-thioredoxin 2'-oxidoreductase (rxn06641_c0), EC 1.17.4.1
   H2O + trdox + 2'-Deoxyribonucleoside diphosphate ⇌ trdrd + Ribonucleoside diphosphate  (cytosol)
   Genes: KDHFCO_08005 and KDHFCO_08010

19. 2'-Deoxyguanosine 5'-diphosphate:oxidized-thioredoxin 2'-oxidoreductase (rxn05233_c0), EC 1.17.4.1
   GDP + trdrd → H2O + dGDP + trdox  (cytosol)
   Genes: KDHFCO_08005 and KDHFCO_08010

20. 2'-Deoxyuridine 5'-diphosphate:oxidized-thioredoxin 2'-oxidoreductase (rxn06075_c0), EC 1.17.4.1
   UDP + trdrd → H2O + dUDP + trdox  (cytosol)
   Genes: KDHFCO_08005 and KDHFCO_08010

21. 2'-Deoxycytidine diphosphate:oxidized-thioredoxin 2'-oxidoreductase (rxn06076_c0), EC 1.17.4.1
   CDP + trdrd → H2O + dCDP + trdox  (cytosol)
   Genes: KDHFCO_08005 and KDHFCO_08010

Genes: KDHFCO_12245, KDHFCO_08005, KDHFCO_08010, KDHFCO_01480